# Arginine biosynthesis - Synechococcus sp. SynAce01
KEGG pathway syny00220
Organism: Synechococcus sp. SynAce01 (Prokaryotes > Bacteria > Cyanobacteriota > Synechococcus)
Projected from a reference pathway through KEGG orthologs, so not all of it need apply to this organism.
Class: Metabolism > Amino acid metabolism

Ornithine biosynthesis, glutamate => ornithine (module M00028, complete in this genome):
(1) L-Glutamate => N-Acetyl-L-glutamate. Acetyl-CoA + L-Glutamate <=> CoA + N-Acetyl-L-glutamate (R00259, EC 2.3.1.1). Catalysed by glutamate N-acetyltransferase / amino-acid N-acetyltransferase: BM449_06060.
(2) N-Acetyl-L-glutamate => N-Acetyl-L-glutamate 5-phosphate. ATP + N-Acetyl-L-glutamate <=> ADP + N-Acetyl-L-glutamate 5-phosphate (R02649, EC 2.7.2.8). Catalysed by acetylglutamate kinase: BM449_13590.
(3) N-Acetyl-L-glutamate 5-phosphate => N-Acetyl-L-glutamate 5-semialdehyde. N-Acetyl-L-glutamate 5-semialdehyde + Orthophosphate + NADP+ <=> N-Acetyl-L-glutamate 5-phosphate + NADPH + H+ (R03443, EC 1.2.1.38). Catalysed by N-acetyl-gamma-glutamyl-phosphate reductase: BM449_12605.
(4) N-Acetyl-L-glutamate 5-semialdehyde => N-Acetylornithine. N-Acetylornithine + 2-Oxoglutarate <=> N-Acetyl-L-glutamate 5-semialdehyde + L-Glutamate (R02283, EC 2.6.1.11). Catalysed by acetylornithine/N-succinyldiaminopimelate aminotransferase: BM449_02780.
(5) N-Acetylornithine <=> L-Ornithine. N-Acetylornithine + L-Glutamate <=> L-Ornithine + N-Acetyl-L-glutamate (R02282, EC 2.3.1.35). Catalysed by glutamate N-acetyltransferase / amino-acid N-acetyltransferase: BM449_06060.

Arginine biosynthesis, ornithine => arginine (module M00844, complete in this genome):
(1) Carbamoyl phosphate + L-Ornithine => L-Citrulline. Carbamoyl phosphate + L-Ornithine <=> Orthophosphate + L-Citrulline (R01398, EC 2.1.3.3). Catalysed by ornithine carbamoyltransferase: BM449_11940.
(2) L-Citrulline + L-Aspartate => N-(L-Arginino)succinate. ATP + L-Citrulline + L-Aspartate <=> AMP + Diphosphate + N-(L-Arginino)succinate (R01954, EC 6.3.4.5). Catalysed by argininosuccinate synthase: BM449_06585.
(3) N-(L-Arginino)succinate => L-Arginine + Fumarate. N-(L-Arginino)succinate <=> Fumarate + L-Arginine (R01086, EC 4.3.2.1). Catalysed by argininosuccinate lyase: BM449_07595.

Ornithine-ammonia cycle (module M00978, partly present):
(1) Ammonia => L-Glutamine. ATP + L-Glutamate + Ammonia <=> ADP + Orthophosphate + L-Glutamine (R00253, EC 6.3.1.2). Catalysed by glutamine synthetase: BM449_02125, BM449_05000, BM449_10860.
(2) L-Glutamine => Carbamoyl phosphate. 2 ATP + L-Glutamine + HCO3- + H2O <=> 2 ADP + Orthophosphate + L-Glutamate + Carbamoyl phosphate (R00575, EC 6.3.5.5). Catalysed by carbamoyl-phosphate synthase large subunit: BM449_02475; carbamoyl-phosphate synthase small subunit: BM449_10610.
(3) Carbamoyl phosphate => L-Citrulline. Reaction R01398 (BM449_11940), as in step 1 of module M00844.
(4) L-Citrulline => N-(L-Arginino)succinate. Reaction R01954 (BM449_06585), as in step 2 of module M00844.
(5) N-(L-Arginino)succinate => L-Arginine. Reaction R01086 (BM449_07595), as in step 3 of module M00844.
(6) L-Arginine => CO2 + Ammonia. Reaction R13308. No gene is listed for this step.

Further reactions:
  L-Glutamine => Ammonia. L-Glutamine + H2O <=> L-Glutamate + Ammonia (R00256, EC 3.5.1.2, 6.3.5.5). Catalysed by carbamoyl-phosphate synthase large subunit: BM449_02475; carbamoyl-phosphate synthase small subunit: BM449_10610; phosphoribosylformylglycinamidine synthase subunit PurQ / glutaminase: BM449_12900.
  Urea => Ammonia + HCO3-. Urea + 2 H2O <=> HCO3- + 2 Ammonia (R13420, EC 3.5.1.5). Catalysed by urease subunit alpha: BM449_06895; urease subunit beta: BM449_06900; urease subunit gamma: BM449_06905.
  2-Oxoglutarate => L-Glutamate. L-Aspartate + 2-Oxoglutarate <=> Oxaloacetate + L-Glutamate (R00355, EC 2.6.1.1). Catalysed by aspartate aminotransferase: BM449_03420.

Compounds on the reference map, across all species:
CO2; Ammonia; L-Glutamate; 2-Oxoglutarate; L-Aspartate; L-Arginine; L-Glutamine; L-Ornithine; Urea; Fumarate; Carbamoyl phosphate; L-Citrulline; N-Acetylornithine; N-Acetyl-L-glutamate; Urea-1-carboxylate; N-Acetyl-L-glutamate 5-semialdehyde; N-(L-Arginino)succinate; N-Acetyl-L-glutamate 5-phosphate; N-Acetyl-L-citrulline; LysW-L-glutamate; LysW-L-glutamyl 5-phosphate; LysW-L-glutamate 5-semialdehyde; LysW-L-ornithine

Modules complete in this genome:
  Ornithine biosynthesis, glutamate => ornithine (M00028)
  Arginine biosynthesis, ornithine => arginine (M00844)

Related pathways:
  Citrate cycle (TCA cycle); Pyrimidine metabolism; Alanine, aspartate and glutamate metabolism; Arginine and proline metabolism; D-Amino acid metabolism; Nitrogen metabolism
